# Metabolic pathways - Thermococcus camini (part 3 of 3)
KEGG pathway tcq01100
Organism: Thermococcus camini (Prokaryotes > Archaea > Methanobacteriota > Thermococcus)
The steps and any description are KEGG's general ones. This genome's genes are matched to them by orthology.

[Further reactions]
  D-Ribose 5-phosphate + D-Glyceraldehyde 3-phosphate + L-Glutamine <=> Pyridoxal phosphate. D-Ribose 5-phosphate + D-Glyceraldehyde 3-phosphate + L-Glutamine <=> Pyridoxal phosphate + L-Glutamate + 3 H2O + Orthophosphate (R10089, EC 4.3.3.6). Catalysed by pyridoxal 5'-phosphate synthase pdxS subunit: pdxS (TIRI35C_0223); pyridoxal 5'-phosphate synthase pdxT subunit: pdxT (TIRI35C_0224).
  3-Oxostearoyl-[acp] <=> (3R)-3-Hydroxyoctadecanoyl-[acyl-carrier protein]. 3-Oxostearoyl-[acp] + NADPH + H+ <=> (3R)-3-Hydroxyoctadecanoyl-[acyl-carrier protein] + NADP+ (R07763, EC 1.1.1.100). Catalysed by 3-oxoacyl-[acyl-carrier protein] reductase: TIRI35C_1109, TIRI35C_1357.
  Octanoic acid <=> [Lipoyl-carrier protein E2]-N6-octanoyl-L-lysine. ATP + Octanoic acid + Lipoyl-carrier protein E2 <=> [Lipoyl-carrier protein E2]-N6-octanoyl-L-lysine + AMP + Diphosphate (R12429, EC 6.3.1.20). Catalysed by lipoate---protein ligase: TIRI35C_2039.
  3-Oxopropanoate <=> beta-Alanine. beta-Alanine + 2-Oxoglutarate <=> 3-Oxopropanoate + L-Glutamate (R00908, EC 2.6.1.19). Catalysed by 4-aminobutyrate aminotransferase: TIRI35C_0852, TIRI35C_2108.
  2-Oxoglutarate <=> L-Glutamate. 2 L-Glutamate + NADP+ <=> L-Glutamine + 2-Oxoglutarate + NADPH + H+ (R00114, EC 1.4.1.13). Catalysed by glutamate synthase (NADPH) small chain: sudA.
  2-Oxoglutarate <=> L-Glutamate. L-Glutamate + NAD+ + H2O <=> 2-Oxoglutarate + Ammonia + NADH + H+ (R00243, EC 1.4.1.3). Catalysed by glutamate dehydrogenase (NAD(P)+): gdhA.
  (4R)-4-Hydroxy-2-oxoglutarate <=> L-erythro-4-Hydroxyglutamate. L-erythro-4-Hydroxyglutamate + 2-Oxoglutarate <=> (4R)-4-Hydroxy-2-oxoglutarate + L-Glutamate (R05052, EC 2.6.1.1). Catalysed by aspartate aminotransferase: aspC.
  Glycine <=> L-2-Amino-3-oxobutanoic acid. Acetyl-CoA + Glycine <=> CoA + L-2-Amino-3-oxobutanoic acid (R00371, EC 2.3.1.29). Catalysed by glycine C-acetyltransferase: bioF (TIRI35C_1882).
  L-Threonine <=> L-2-Amino-3-oxobutanoic acid. L-Threonine + NAD+ <=> L-2-Amino-3-oxobutanoic acid + NADH + H+ (R01465, EC 1.1.1.103). Catalysed by threonine 3-dehydrogenase: tdh (TIRI35C_0762).
  Ammonia <=> Carbamoyl phosphate. ATP + Ammonia + HCO3- <=> ADP + Carbamoyl phosphate + H2O (R00150, EC 2.7.2.2). Catalysed by carbamate kinase: cpkA (TIRI35C_2003).
  L-Aspartate <=> D-Aspartate (R00491, EC 5.1.1.13). Catalysed by aspartate racemase: TIRI35C_1062.
  Acetate <=> Acetyl-CoA. ATP + Acetate + CoA <=> ADP + Acetyl-CoA + Orthophosphate (R00229, EC 6.2.1.13). Catalysed by acetate---CoA ligase (ADP-forming) subunit alpha: acdAI (TIRI35C_1562), acdAII (TIRI35C_1749), acdAI (TIRI35C_2174); acetate---CoA ligase (ADP-forming) subunit beta: acdBI (TIRI35C_0687).
  alpha-D-Ribose 1,2-cyclic phosphate 5-phosphate <=> D-Ribose 1,5-bisphosphate. alpha-D-Ribose 1,2-cyclic phosphate 5-phosphate + H2O <=> D-Ribose 1,5-bisphosphate (R10205, EC 3.1.4.55). Catalysed by phosphoribosyl 1,2-cyclic phosphate phosphodiesterase: TIRI35C_1603.
  Acetyl phosphate <=> Acetate. Acetyl phosphate + H2O <=> Acetate + Orthophosphate (R00317, EC 3.6.1.7). Catalysed by acylphosphatase: acyP (TIRI35C_1978).
  L-Cysteate <=> 3-Sulfopyruvate. L-Cysteate + 2-Oxoglutarate <=> 3-Sulfopyruvate + L-Glutamate (R02433, EC 2.6.1.1). Catalysed by aspartate aminotransferase: aspC.
  3-Sulfinylpyruvate <=> 3-Sulfino-L-alanine. 3-Sulfino-L-alanine + 2-Oxoglutarate <=> 3-Sulfinylpyruvate + L-Glutamate (R02619, EC 2.6.1.1). Catalysed by aspartate aminotransferase: aspC.
  Mercaptopyruvate <=> L-Cysteine. L-Cysteine + 2-Oxoglutarate <=> Mercaptopyruvate + Glutamate (R00896, EC 2.6.1.1). Catalysed by aspartate aminotransferase: aspC.
  Phosphoenolpyruvate <=> Pyruvate. Nucleoside triphosphate + Pyruvate <=> NDP + Phosphoenolpyruvate (R02320, EC 2.7.1.40). Catalysed by pyruvate kinase: pki.
  Oxaloacetate <=> L-Aspartate. L-Aspartate + H2O + Oxygen <=> Oxaloacetate + Ammonia + Hydrogen peroxide (R00357, EC 1.4.3.16). Catalysed by L-aspartate oxidase: nadB.
  Oxaloacetate <=> Pyruvate. Oxaloacetate + 2 Sodium cation <=> Pyruvate + CO2 + 2 Sodium cation (R12212, EC 7.2.4.2). Catalysed by carboxybiotin decarboxylase: gcdB (TIRI35C_0384).
  Glyoxylate <=> Glycolate. Glycolate + NAD+ <=> Glyoxylate + NADH + H+ (R00717, EC 1.1.1.26). Catalysed by glyoxylate reductase: gyaR.
  5'-Methylthioadenosine <=> 5'-S-Methyl-5'-thioinosine. 5'-Methylthioadenosine + H2O <=> 5'-S-Methyl-5'-thioinosine + Ammonia (R09660, EC 3.5.4.31). Catalysed by 5-methylthioadenosine/S-adenosylhomocysteine deaminase: TIRI35C_1410, mtaD (TIRI35C_2163).
  Mandelonitrile <=> Prunasin. Prunasin + H2O <=> Mandelonitrile + D-Glucose (R02558, EC 3.2.1.21). Catalysed by beta-glucosidase: TIRI35C_1806.
  Prunasin <=> Amygdalin. Prunasin + D-Glucose <=> Amygdalin + H2O (R02985, EC 3.2.1.21). Catalysed by beta-glucosidase: TIRI35C_1806.
  Quercetin <=> Isoquercitrin. Isoquercitrin + H2O <=> Quercetin + beta-D-Glucose (R13065, EC 3.2.1.21). Catalysed by beta-glucosidase: TIRI35C_1806.
  GDP <=> GTP. GTP + Pyruvate <=> GDP + Phosphoenolpyruvate (R00430, EC 2.7.1.40). Catalysed by pyruvate kinase: pki.
  GTP <=> 3',5'-Cyclic GMP. GTP <=> 3',5'-Cyclic GMP + Diphosphate (R00434, EC 4.6.1.1). Catalysed by adenylate cyclase, class 2: TIRI35C_0730, TIRI35C_1059.
  Xanthosine 5'-phosphate <=> Xanthosine. Xanthosine 5'-phosphate + H2O <=> Xanthosine + Orthophosphate (R02719, EC 3.1.3.5). Catalysed by 5'/3'-nucleotidase: surE.
  dGTP <=> dGMP. dGTP + H2O <=> dGMP + Diphosphate (R01855, EC 3.6.1.-). Catalysed by XTP/dITP diphosphohydrolase: TIRI35C_2123.
  Deoxyguanosine <=> dGMP. dGMP + H2O <=> Deoxyguanosine + Orthophosphate (R01968, EC 3.1.3.5). Catalysed by 5'/3'-nucleotidase: surE.
  GTP <=> 7,8-Dihydroneopterin 2',3'-cyclic phosphate. GTP + H2O <=> 7,8-Dihydroneopterin 2',3'-cyclic phosphate + Formate + Diphosphate (R10348, EC 3.5.4.39). Catalysed by GTP cyclohydrolase IV: mptA (TIRI35C_1173).
  Dihydroneopterin phosphate <=> 6-(Hydroxymethyl)-7,8-dihydropterin. Dihydroneopterin phosphate <=> 6-(Hydroxymethyl)-7,8-dihydropterin + Glycolaldehyde phosphate (R11718, EC 4.1.2.59). Catalysed by dihydroneopterin phosphate aldolase: TIRI35C_0957.
  GTP <=> dGTP. GTP + Formate <=> dGTP + CO2 + H2O (R11633, EC 1.1.98.6). Catalysed by ribonucleoside-triphosphate reductase (formate): TIRI35C_0200.
  Adenylyl sulfate <=> P1,P4-Bis(5'-adenosyl)tetraphosphate. Adenylyl sulfate + ATP <=> Sulfate + P1,P4-Bis(5'-adenosyl)tetraphosphate (R01618, EC 2.7.7.53). Catalysed by ATP adenylyltransferase: TIRI35C_0369, TIRI35C_0812.
  P1,P4-Bis(5'-adenosyl)tetraphosphate <=> ADP. ADP + ATP <=> Orthophosphate + P1,P4-Bis(5'-adenosyl)tetraphosphate (R00126, EC 2.7.7.53). Catalysed by ATP adenylyltransferase: TIRI35C_0369, TIRI35C_0812.
  ATP <=> 3',5'-Cyclic AMP. ATP <=> 3',5'-Cyclic AMP + Diphosphate (R00089, EC 4.6.1.1). Catalysed by adenylate cyclase, class 2: TIRI35C_0730, TIRI35C_1059.
  dATP <=> dADP. dATP + Pyruvate <=> dADP + Phosphoenolpyruvate (R01138, EC 2.7.1.40). Catalysed by pyruvate kinase: pki.
  dADP <=> dAMP. ATP + dAMP <=> ADP + dADP (R01547, EC 2.7.4.3). Catalysed by adenylate kinase: adkA, TIRI35C_0532, adk; adenylate kinase: TIRI35C_0939.
  dAMP <=> Deoxyadenosine. dAMP + H2O <=> Deoxyadenosine + Orthophosphate (R02088, EC 3.1.3.5). Catalysed by 5'/3'-nucleotidase: surE.
  ATP <=> dATP. ATP + Formate <=> dATP + CO2 + H2O (R11634, EC 1.1.98.6). Catalysed by ribonucleoside-triphosphate reductase (formate): TIRI35C_0200.
  Hydrogen sulfide <=> Sulfur. Hydrogen sulfide + NAD+ <=> Sulfur + NADH + H+ (R10419, EC 1.8.1.18). Catalysed by CoA-dependent NAD(P)H sulfur oxidoreductase: TIRI35C_0553.
  Hydrogen sulfide <=> Sulfur. Hydrogen sulfide + NADP+ <=> Sulfur + NADPH + H+ (R10438, EC 1.8.1.18). Catalysed by CoA-dependent NAD(P)H sulfur oxidoreductase: TIRI35C_0553.
  Cob(I)yrinate a,c diamide <=> Adenosyl cobyrinate a,c diamide. Cob(I)yrinate a,c diamide + ATP <=> Adenosyl cobyrinate a,c diamide + Triphosphate (R05220, EC 2.5.1.17). Catalysed by cob(I)alamin adenosyltransferase: yvqK; cob(I)alamin adenosyltransferase: TIRI35C_2030.
  2-Oxobutanoate <=> Propanoyl-CoA. 2 Oxidized ferredoxin + 2-Oxobutanoate + CoA <=> 2 Reduced ferredoxin + Propanoyl-CoA + CO2 + 2 H+ (R01199, EC 1.2.7.1). Catalysed by pyruvate ferredoxin oxidoreductase alpha subunit: porA; pyruvate ferredoxin oxidoreductase beta subunit: porB; pyruvate ferredoxin oxidoreductase delta subunit: porD; 2-oxoisovalerate/pyruvate ferredoxin oxidoreductase gamma subunit: porG.
  (S)-3-Methyl-2-oxopentanoic acid <=> (S)-2-Methylbutanoyl-CoA. (S)-3-Methyl-2-oxopentanoic acid + CoA + 2 Oxidized ferredoxin <=> (S)-2-Methylbutanoyl-CoA + CO2 + 2 Reduced ferredoxin + H+ (R08567, EC 1.2.7.7). Catalysed by 2-oxoisovalerate ferredoxin oxidoreductase alpha subunit: vorA (TIRI35C_1961); 2-oxoisovalerate ferredoxin oxidoreductase beta subunit: vorB (TIRI35C_1962); 2-oxoisovalerate ferredoxin oxidoreductase delta subunit: vorD (TIRI35C_1960); 2-oxoisovalerate/pyruvate ferredoxin oxidoreductase gamma subunit: porG.
  D-Fructose 1-phosphate <=> Glycerone phosphate. D-Fructose 1-phosphate <=> Glycerone phosphate + D-Glyceraldehyde (R02568, EC 4.1.2.13). Catalysed by fructose 1,6-bisphosphate aldolase/phosphatase: fbp; fructose-bisphosphate aldolase, class I: fba.
  beta-D-Glucose <=> beta-D-Glucose 6-phosphate. beta-D-Glucose + ADP <=> beta-D-Glucose 6-phosphate + AMP (R09086, EC 2.7.1.147). Catalysed by ADP-dependent phosphofructokinase/glucokinase: glkA, pfkC.
  CTP <=> CMP. CTP + H2O <=> CMP + Diphosphate (R00515, EC 3.6.1.-). Catalysed by nucleoside triphosphate pyrophosphatase: TIRI35C_1541.
  CMP <=> Cytidine. CMP + H2O <=> Cytidine + Orthophosphate (R00511, EC 3.1.3.5). Catalysed by 5'/3'-nucleotidase: surE.
  CMP <=> Cytidine. ATP + Cytidine <=> ADP + CMP (R00513, EC 2.7.1.213). Catalysed by cytidine kinase: TIRI35C_2199.
  CDP <=> CMP. ATP + CMP <=> ADP + CDP (R00512, EC 2.7.4.25). Catalysed by CMP/dCMP kinase: cmk (TIRI35C_0453).
  dCTP <=> dUTP. dCTP + H2O <=> dUTP + Ammonia (R02325, EC 3.5.4.13). Catalysed by dCTP deaminase: dcd (TIRI35C_0658).
  dUDP <=> dUMP. ATP + dUMP <=> ADP + dUDP (R02098, EC 2.7.4.9). Catalysed by dTMP kinase: tmk.
  dUMP <=> dCMP. dCMP + H2O <=> dUMP + Ammonia (R01663, EC 3.5.4.12). Catalysed by dCMP deaminase: TIRI35C_1843.
  dUTP <=> UTP. UTP + Formate <=> dUTP + CO2 + H2O (R11635, EC 1.1.98.6). Catalysed by ribonucleoside-triphosphate reductase (formate): TIRI35C_0200.
  CTP <=> dCTP. CTP + Formate <=> dCTP + CO2 + H2O (R11636, EC 1.1.98.6). Catalysed by ribonucleoside-triphosphate reductase (formate): TIRI35C_0200.
  Glutaconyl-1-CoA <=> Crotonoyl-CoA. Glutaconyl-1-CoA <=> Crotonoyl-CoA + CO2 (R03028, EC 1.3.8.6, 7.2.4.5). Catalysed by carboxybiotin decarboxylase: gcdB.
  L-Serine <=> 5,10-Methylenetetrahydromethanopterin. L-Serine + 5,6,7,8-Tetrahydromethanopterin <=> 5,10-Methylenetetrahydromethanopterin + Glycine + H2O (R09099, EC 2.1.2.1). Catalysed by glycine hydroxymethyltransferase: glyA.
  alpha-D-Ribose 1-phosphate <=> D-Ribose 5-phosphate (R01057, EC 5.4.2.2, 5.4.2.7). Catalysed by phosphomannomutase / phosphoglucomutase: TIRI35C_0591; phosphopentomutase: TIRI35C_0118.
  UMP <=> UTP. UTP + H2O <=> UMP + Diphosphate (R00662, EC 3.6.1.-). Catalysed by nucleoside triphosphate pyrophosphatase: TIRI35C_1541.
  UMP <=> Uridine. UMP + H2O <=> Uridine + Orthophosphate (R00963, EC 3.1.3.5). Catalysed by 5'/3'-nucleotidase: surE.
  UMP <=> Uracil. UMP + Diphosphate <=> Uracil + 5-Phospho-alpha-D-ribose 1-diphosphate (R00966, EC 2.4.2.9). Catalysed by uracil phosphoribosyltransferase: upp (TIRI35C_0539).
  Riboflavin <=> FMN. CTP + Riboflavin <=> CDP + FMN (R08574, EC 2.7.1.161). Catalysed by riboflavin kinase, archaea type: ribK (TIRI35C_0934).
  Thiamin diphosphate <=> Thiamin monophosphate. Thiamin diphosphate + H2O <=> Thiamin monophosphate + Orthophosphate (R00615, EC 3.6.1.15). Catalysed by nucleoside-triphosphatase: TIRI35C_1368.
  Thiamin diphosphate <=> Thiamin triphosphate. Thiamin diphosphate + ADP <=> Thiamin triphosphate + AMP (R11319, EC 2.7.4.3). Catalysed by adenylate kinase: adkA, TIRI35C_0532, adk.
  Inositol 1-phosphate <=> myo-Inositol. Inositol 1-phosphate + H2O <=> myo-Inositol + Orthophosphate (R01185, EC 3.1.3.25). Catalysed by myo-inositol-1(or 4)-monophosphatase: suhB.
  Cellobiose <=> D-Glucose. Cellobiose + H2O <=> 2 D-Glucose (R00306, EC 3.2.1.21). Catalysed by beta-glucosidase: TIRI35C_1806.
  Cellodextrin <=> Cellobiose. Cellodextrin + (n-2) H2O <=> (n-2) D-Glucose + Cellobiose (R02887, EC 3.2.1.21). Catalysed by beta-glucosidase: TIRI35C_1806.
  beta-D-Glucoside <=> D-Glucose. beta-D-Glucoside + H2O <=> D-Glucose + ROH (R03527, EC 3.2.1.21). Catalysed by beta-glucosidase: TIRI35C_1806.
  Adenosyl cobyrinate hexaamide <=> Adenosyl cobinamide. Adenosyl cobyrinate hexaamide + (R)-1-Aminopropan-2-ol <=> Adenosyl cobinamide + H2O (R05226, EC 3.5.1.90). Catalysed by adenosylcobinamide hydrolase: TIRI35C_1092.
  Nicotinate D-ribonucleotide <=> Nicotinate. Nicotinate D-ribonucleotide + Diphosphate + ADP + Orthophosphate <=> Nicotinate + 5-Phospho-alpha-D-ribose 1-diphosphate + ATP + H2O + H+ (R01724, EC 6.3.4.21). Catalysed by nicotinate phosphoribosyltransferase: TIRI35C_1831.
  Nicotinate <=> Nicotinamide. Nicotinamide + H2O <=> Nicotinate + Ammonia (R01268, EC 3.5.1.19). Catalysed by nicotinamidase/pyrazinamidase: TIRI35C_0351.
  Nicotinate D-ribonucleotide <=> Nicotinate D-ribonucleoside. Nicotinate D-ribonucleotide + H2O <=> Nicotinate D-ribonucleoside + Orthophosphate (R03346, EC 3.1.3.5). Catalysed by 5'/3'-nucleotidase: surE.
  NAD+ <=> NADP+. ATP + NAD+ <=> ADP + NADP+ (R00104, EC 2.7.1.23). Catalysed by NAD+ kinase: nadK (TIRI35C_2140).
  NAD+ <=> Nicotinamide. NAD+ + Histone N6-acetyl-L-lysine + H2O <=> Nicotinamide + Histone-L-lysine + O-Acetyl-ADP-ribose + H+ (R10633, EC 2.3.1.286). Catalysed by NAD-dependent protein deacetylase/lipoamidase: cobB (TIRI35C_1228).
  NAD+ <=> Nicotinamide. NAD+ + Protein N6-acetyl-L-lysine + H2O <=> Nicotinamide + Protein lysine + O-Acetyl-ADP-ribose + H+ (R10634, EC 2.3.1.286). Catalysed by NAD-dependent protein deacetylase/lipoamidase: cobB.
  dGDP <=> dGTP. dGTP + Pyruvate <=> dGDP + Phosphoenolpyruvate (R01858, EC 2.7.1.40). Catalysed by pyruvate kinase: pki.
  dCDP <=> dCMP. ATP + dCMP <=> ADP + dCDP (R01665, EC 2.7.4.25). Catalysed by CMP/dCMP kinase: cmk.
  4-Methyl-2-oxopentanoate <=> 3-Methylbutanoyl-CoA. 4-Methyl-2-oxopentanoate + CoA + 2 Oxidized ferredoxin <=> 3-Methylbutanoyl-CoA + CO2 + 2 Reduced ferredoxin + H+ (R08566, EC 1.2.7.7). Catalysed by 2-oxoisovalerate ferredoxin oxidoreductase alpha subunit: vorA; 2-oxoisovalerate ferredoxin oxidoreductase beta subunit: vorB; 2-oxoisovalerate ferredoxin oxidoreductase delta subunit: vorD; 2-oxoisovalerate/pyruvate ferredoxin oxidoreductase gamma subunit: porG.
  Formate <=> CO2. Formate + Coenzyme F420 <=> CO2 + Reduced coenzyme F420 (R10797, EC 1.17.98.3). Catalysed by formate dehydrogenase (coenzyme F420) alpha subunit: fdhA.
  Indole <=> L-Tryptophan. L-Serine + Indole <=> L-Tryptophan + H2O (R00674, EC 4.2.1.20). Catalysed by tryptophan synthase beta chain: trpB.
  O-Phospho-L-serine <=> L-Serine. ADP + L-Serine <=> AMP + O-Phospho-L-serine (R12342, EC 2.7.1.226). Catalysed by L-serine kinase (ADP): TIRI35C_1009.
  Thymidine <=> dTMP. ATP + Thymidine <=> ADP + dTMP (R01567, EC 2.7.1.21). Catalysed by thymidine kinase: tdk (TIRI35C_1663).
  dTTP <=> dTMP. dTTP + H2O <=> dTMP + Diphosphate (R11323, EC 3.6.1.-). Catalysed by nucleoside triphosphate pyrophosphatase: TIRI35C_1541.
  Thymidine <=> dTMP. dTMP + H2O <=> Thymidine + Orthophosphate (R01569, EC 3.1.3.5). Catalysed by 5'/3'-nucleotidase: surE.
  Biotin <=> Biotinyl-5'-AMP. ATP + Biotin <=> Diphosphate + Biotinyl-5'-AMP (R01074, EC 6.3.4.15). Catalysed by BirA family transcriptional regulator, biotin operon repressor / biotin---[acetyl-CoA-carboxylase] ligase: TIRI35C_1328, TIRI35C_1441.
  Biotinyl-5'-AMP <=> Holo-[carboxylase]. Biotinyl-5'-AMP + Apo-[carboxylase] <=> AMP + Holo-[carboxylase] (R05145, EC 6.3.4.15). Catalysed by BirA family transcriptional regulator, biotin operon repressor / biotin---[acetyl-CoA-carboxylase] ligase: TIRI35C_1328, TIRI35C_1441.
  Starch <=> Dextrin. Starch <=> Dextrin + Maltose (R02112, EC 3.2.1.1, 3.2.1.133). Catalysed by alpha-amylase: TIRI35C_2170; cyclomaltodextrinase / maltogenic alpha-amylase / neopullulanase: TIRI35C_0125, TIRI35C_1035.
  Starch <=> Cyclomaltodextrin (R11260, EC 2.4.1.19). Catalysed by cyclomaltodextrin glucanotransferase: TIRI35C_1925.
  Cyclomaltodextrin <=> Maltodextrin. Cyclomaltodextrin + H2O <=> Maltodextrin (R03122, EC 3.2.1.54). Catalysed by cyclomaltodextrinase / maltogenic alpha-amylase / neopullulanase: TIRI35C_0125, TIRI35C_1035.
  Maltodextrin <=> Maltose. Maltodextrin + H2O <=> Maltose (R11262, EC 3.2.1.1, 3.2.1.133). Catalysed by alpha-amylase: TIRI35C_2170; cyclomaltodextrinase / maltogenic alpha-amylase / neopullulanase: TIRI35C_0125, TIRI35C_1035.
  Maltose <=> D-Glucose. Amylose + n D-Glucose <=> n Maltose (R05196, EC 2.4.1.25). Catalysed by 4-alpha-glucanotransferase: TIRI35C_0031.
  S-Adenosyl-L-homocysteine <=> S-Inosyl-L-homocysteine. S-Adenosyl-L-homocysteine + H2O <=> S-Inosyl-L-homocysteine + Ammonia (R00193, EC 3.5.4.28). Catalysed by 5-methylthioadenosine/S-adenosylhomocysteine deaminase: TIRI35C_1410, mtaD.
  Naringenin <=> Naringenin 7-O-beta-D-glucoside. Naringenin 7-O-beta-D-glucoside + H2O <=> Naringenin + beta-D-Glucose (R13081, EC 3.2.1.21). Catalysed by beta-glucosidase: TIRI35C_1806.
  (S)-4-Hydroxymandelonitrile <=> Dhurrin. Dhurrin + H2O <=> (S)-4-Hydroxymandelonitrile + beta-D-Glucose (R10035, EC 3.2.1.21). Catalysed by beta-glucosidase: TIRI35C_1806.
  Reduced FMN <=> Prenylated FMNH2. Dimethylallyl phosphate + Reduced FMN <=> Prenylated FMNH2 + Orthophosphate (R11225, EC 2.5.1.129). Catalysed by flavin prenyltransferase: ubiX.
  Molybdoenzyme molybdenum cofactor <=> Guanylyl molybdenum cofactor. Molybdoenzyme molybdenum cofactor + GTP <=> Guanylyl molybdenum cofactor + Diphosphate (R11581, EC 2.7.7.77). Catalysed by molybdenum cofactor guanylyltransferase: mobA (TIRI35C_1966).
  5-Oxoproline <=> L-Glutamate. ATP + 5-Oxoproline + 2 H2O <=> ADP + Orthophosphate + L-Glutamate (R00251, EC 3.5.2.9). Catalysed by 5-oxoprolinase (ATP-hydrolysing) subunit A: ybgL (TIRI35C_1506).
  Propanoate <=> Propanoyl-CoA. ATP + Propanoate + CoA <=> ADP + Orthophosphate + Propanoyl-CoA (R00920, EC 6.2.1.13). Catalysed by acetate---CoA ligase (ADP-forming) subunit alpha: acdAI, acdAII; acetate---CoA ligase (ADP-forming) subunit beta: acdBI.
  myo-Inositol 4-phosphate <=> myo-Inositol. myo-Inositol 4-phosphate + H2O <=> myo-Inositol + Orthophosphate (R01186, EC 3.1.3.25). Catalysed by myo-inositol-1(or 4)-monophosphatase: suhB.
  1D-myo-Inositol 3-phosphate <=> CDP-1L-myo-inositol. CTP + 1D-myo-Inositol 3-phosphate <=> Diphosphate + CDP-1L-myo-inositol (R09669, EC 2.7.7.74). Catalysed by 1L-myo-inositol 1-phosphate cytidylyltransferase / CDP-L-myo-inositol myo-inositolphosphotransferase: TIRI35C_1679.
  CDP-1L-myo-inositol <=> Bis(1L-myo-inositol)-3,1'-phosphate 1-phosphate. CDP-1L-myo-inositol + 1D-myo-Inositol 3-phosphate <=> CMP + Bis(1L-myo-inositol)-3,1'-phosphate 1-phosphate (R09670, EC 2.7.8.34). Catalysed by 1L-myo-inositol 1-phosphate cytidylyltransferase / CDP-L-myo-inositol myo-inositolphosphotransferase: TIRI35C_1679.
  Creatinine <=> Creatine. Creatinine + H2O <=> Creatine (R01884, EC 3.5.2.10). Catalysed by creatinine amidohydrolase: TIRI35C_1742.
  sn-Glycerol 3-phosphate <=> Glycerol. ATP + Glycerol <=> ADP + sn-Glycerol 3-phosphate (R00847, EC 2.7.1.30). Catalysed by glycerol kinase: glpK (TIRI35C_0637).
  sn-Glycerol 3-phosphate <=> Glycerone phosphate. sn-Glycerol 3-phosphate + FAD <=> Glycerone phosphate + FADH2 (R00848, EC 1.1.5.3). Catalysed by glycerol-3-phosphate dehydrogenase: TIRI35C_0636.
  [Glycine cleavage system H]-N6-octanoyl-L-lysine <=> Dihydrolipoylprotein (R12691). Catalysed by lipoyl synthase: TIRI35C_2121; lipoyl synthase: TIRI35C_1853.
  D-Glucose 6-phosphate <=> D-Fructose 6-phosphate (R00771, EC 5.3.1.9). Catalysed by glucose-6-phosphate isomerase, archaeal: pgiA.
  D-Glucose 6-phosphate <=> 1D-myo-Inositol 3-phosphate (R07324, EC 5.5.1.4). Catalysed by myo-inositol-1-phosphate synthase: TIRI35C_1680.
  L-Fuculose 1-phosphate <=> Glycerone phosphate. L-Fuculose 1-phosphate <=> Glycerone phosphate + (S)-Lactaldehyde (R02262, EC 4.1.2.17). Catalysed by L-fuculose-phosphate aldolase: TIRI35C_2028.
  L-Asparagine <=> L-Aspartate. L-Asparagine + H2O <=> L-Aspartate + Ammonia (R00485, EC 3.5.1.1). Catalysed by L-asparaginase / beta-aspartyl-peptidase: TIRI35C_1855.
  L-Asparagine <=> L-Aspartate. ATP + L-Aspartate + L-Glutamine + H2O <=> AMP + Diphosphate + L-Asparagine + L-Glutamate (R00578, EC 6.3.5.4). Catalysed by asparagine synthase (glutamine-hydrolysing): TIRI35C_1546.
  ITP <=> IMP. ITP + H2O <=> IMP + Diphosphate (R00720, EC 3.6.1.66). Catalysed by XTP/dITP diphosphohydrolase: TIRI35C_2123.
  ITP <=> IDP. ATP + IDP <=> ADP + ITP (R00722, EC 2.7.4.6). Catalysed by nucleoside-diphosphate kinase: ndk.
  Dolichyl phosphate D-mannose <=> GDP-mannose + Dolichyl phosphate. GDP-mannose + Dolichyl phosphate <=> GDP + Dolichyl phosphate D-mannose (R01009, EC 2.4.1.83). Catalysed by dolichol-phosphate mannosyltransferase: TIRI35C_0277.
  Cob(I)alamin <=> Cobamide coenzyme. ATP + Cob(I)alamin <=> Triphosphate + Cobamide coenzyme (R01492, EC 2.5.1.17). Catalysed by cob(I)alamin adenosyltransferase: yvqK; cob(I)alamin adenosyltransferase: TIRI35C_2030.
  Deoxycytidine <=> dCMP. dCMP + H2O <=> Deoxycytidine + Orthophosphate (R01664, EC 3.1.3.5). Catalysed by 5'/3'-nucleotidase: surE.
  (R)-S-Lactoylglutathione <=> (R)-Lactate. (R)-S-Lactoylglutathione + H2O <=> Glutathione + (R)-Lactate (R01736, EC 3.1.2.6). Catalysed by hydroxyacylglutathione hydrolase: TIRI35C_1383.
  Nicotinamide-beta-riboside <=> Nicotinamide D-ribonucleotide. Nicotinamide D-ribonucleotide + H2O <=> Nicotinamide-beta-riboside + Orthophosphate (R02323, EC 3.1.3.5). Catalysed by 5'/3'-nucleotidase: surE.
  Nicotinamide D-ribonucleotide <=> NAD+. ATP + Nicotinamide D-ribonucleotide <=> Diphosphate + NAD+ (R00137, EC 2.7.7.1). Catalysed by nicotinamide-nucleotide adenylyltransferase: TIRI35C_1623.
  Deoxyuridine <=> dUMP. ATP + Deoxyuridine <=> ADP + dUMP (R02099, EC 2.7.1.21). Catalysed by thymidine kinase: tdk.
  Deoxyuridine <=> dUMP. dUMP + H2O <=> Deoxyuridine + Orthophosphate (R02102, EC 3.1.3.5). Catalysed by 5'/3'-nucleotidase: surE.
  Deoxyuridine <=> Uracil. Deoxyuridine + Orthophosphate <=> Uracil + 2-Deoxy-D-ribose 1-phosphate (R02484, EC 2.4.2.3). Catalysed by uridine phosphorylase: udp.
  beta-D-Fructose 6-phosphate <=> alpha-D-Glucose 6-phosphate. alpha-D-Glucose 6-phosphate <=> beta-D-Fructose 6-phosphate (R02740, EC 5.3.1.9). Catalysed by glucose-6-phosphate isomerase, archaeal: pgiA.
  2-Deoxy-D-ribose 1-phosphate <=> 2-Deoxy-D-ribose 5-phosphate (R02749, EC 5.4.2.7). Catalysed by phosphopentomutase: TIRI35C_0118.
  2-Deoxy-D-ribose 5-phosphate <=> D-Glyceraldehyde 3-phosphate. 2-Deoxy-D-ribose 5-phosphate <=> D-Glyceraldehyde 3-phosphate + Acetaldehyde (R01066, EC 4.1.2.4). Catalysed by deoxyribose-phosphate aldolase: deoC (TIRI35C_2115).
  3-Oxoacyl-[acyl-carrier protein] <=> (3R)-3-Hydroxyacyl-[acyl-carrier protein]. (3R)-3-Hydroxyacyl-[acyl-carrier protein] + NADP+ <=> 3-Oxoacyl-[acyl-carrier protein] + NADPH + H+ (R02767, EC 1.1.1.100). Catalysed by 3-oxoacyl-[acyl-carrier protein] reductase: TIRI35C_1109, TIRI35C_1357.
  XTP <=> Xanthosine 5'-phosphate. XTP + H2O <=> Xanthosine 5'-phosphate + Diphosphate (R02720, EC 3.6.1.66). Catalysed by XTP/dITP diphosphohydrolase: TIRI35C_2123.
  3'-AMP <=> Adenosine. 3'-AMP + H2O <=> Adenosine + Orthophosphate (R01562, EC 3.1.3.6). Catalysed by 5'/3'-nucleotidase: surE.
  3'-UMP <=> Uridine. 3'-UMP + H2O <=> Uridine + Orthophosphate (R01877, EC 3.1.3.6). Catalysed by 5'/3'-nucleotidase: surE.
  Carbamate <=> Carbamoyl phosphate. ATP + Carbamate <=> ADP + Carbamoyl phosphate (R01395, EC 2.7.2.2). Catalysed by carbamate kinase: cpkA.
  L-Selenocysteine <=> L-Alanine + Hydrogen selenide. L-Selenocysteine + Reduced acceptor <=> Hydrogen selenide + L-Alanine + Acceptor (R03599, EC 4.4.1.16). Catalysed by cysteine desulfurase / selenocysteine lyase: csd (TIRI35C_0560).
  Glutaminyl-tRNA <=> L-Glutamyl-tRNA(Gln). Glutaminyl-tRNA + L-Glutamate + Orthophosphate + ADP <=> L-Glutamyl-tRNA(Gln) + L-Glutamine + ATP + H2O (R03905, EC 6.3.5.7). Catalysed by glutamyl-tRNA(Gln) amidotransferase subunit E: gatE (TIRI35C_0767); glutamyl-tRNA(Gln) amidotransferase subunit D: gatD (TIRI35C_0770).
  3'-CMP <=> Cytidine. 3'-CMP + H2O <=> Cytidine + Orthophosphate (R02370, EC 3.1.3.6). Catalysed by 5'/3'-nucleotidase: surE.
  L-Selenomethionine <=> Selenomethionyl-tRNA(Met). ATP + L-Selenomethionine + tRNA(Met) <=> AMP + Diphosphate + Selenomethionyl-tRNA(Met) (R04773, EC 6.1.1.10). Catalysed by methionyl-tRNA synthetase: metG (TIRI35C_0956).
  Guanosine 3'-phosphate <=> Guanosine. Guanosine 3'-phosphate + H2O <=> Guanosine + Orthophosphate (R02148, EC 3.1.3.6). Catalysed by 5'/3'-nucleotidase: surE.
  (R)-Lipoate <=> Lipoyl-AMP. ATP + (R)-Lipoate <=> Diphosphate + Lipoyl-AMP (R07770, EC 6.3.1.20). Catalysed by lipoate---protein ligase: TIRI35C_2039.
  Linamarin <=> Acetone cyanohydrin. Linamarin + H2O <=> Acetone cyanohydrin + beta-D-Glucose (R10040, EC 3.2.1.21). Catalysed by beta-glucosidase: TIRI35C_1806.
  Maltose 6'-phosphate <=> Maltose. Maltose 6'-phosphate + H2O <=> Maltose + Orthophosphate (R10486, EC 3.1.3.90). Catalysed by maltose 6'-phosphate phosphatase: TIRI35C_1317.
  (R)-Lipoate <=> Enzyme N6-(lipoyl)lysine. ATP + (R)-Lipoate + [Lipoyl-carrier protein]-L-lysine <=> Protein N6-(lipoyl)lysine + AMP + Diphosphate (R11143, EC 6.3.1.20). Catalysed by lipoate---protein ligase: TIRI35C_2039.
  (R)-Lipoate <=> Lipoylprotein. ATP + (R)-Lipoate + Glycine cleavage system H <=> Lipoylprotein + AMP + Diphosphate (R12433, EC 6.3.1.20). Catalysed by lipoate---protein ligase: TIRI35C_2039.
  Dihydrolipoate <=> Dihydrolipoyl-AMP. ATP + Dihydrolipoate <=> Dihydrolipoyl-AMP + Diphosphate (R12434). Catalysed by lipoate---protein ligase: TIRI35C_2039.
  Daidzin <=> Daidzein. Daidzin + H2O <=> Daidzein + beta-D-Glucose (R13051, EC 3.2.1.21). Catalysed by beta-glucosidase: TIRI35C_1806.

[Other genes on the map]
  TIRI35C_0071: V-type ATP synthase subunit H [K02107]
  atpA (TIRI35C_0077): V-type ATP synthase alpha chain [K02117; EC 7.1.2.2, 7.2.2.1]
  atpB (TIRI35C_0078): V-type ATP synthase beta chain [K02118]
  atpC (TIRI35C_0075): V-type ATP synthase subunit C [K02119]
  atpD (TIRI35C_0079): V-type ATP synthase subunit D [K02120]
  atpE (TIRI35C_0074): V-type proton ATPase subunit E [K02121]
  atpF (TIRI35C_0076): V-type ATP synthase subunit F [K02122]
  atpI (TIRI35C_0072): V-type ATP synthase subunit I [K02123]
  TIRI35C_0073: ATP synthase subunit K [K02124]

[Modules complete in this genome]
  Serine biosynthesis, glycerate-3P => serine (M00020)
  C10-C20 isoprenoid biosynthesis, bacteria (M00364)
  C10-C20 isoprenoid biosynthesis, archaea (M00365)
  Adenine ribonucleotide biosynthesis, IMP => ADP,ATP (M00049)
  Pyrimidine ribonucleotide biosynthesis, UMP => UDP/UTP,CDP/CTP (M00052)
  Polyamine biosynthesis, arginine => agmatine => putrescine => spermidine (M00133)
  Glycolysis, core module involving three-carbon compounds (M00002)
  Gluconeogenesis, oxaloacetate => fructose-6P (M00003)
  PRPP biosynthesis, ribose-5P => PRPP (M00005)
  Glycolysis (Embden-Meyerhof pathway), glucose => pyruvate (M00001)
  UDP-Gal biosynthesis, Gal => UDP-Gal (M00554)
  V/A-type ATPase, prokaryotes (M00159)
  Pentose phosphate pathway, archaea, fructose-6P => ribose-5P (M00580)
  Pyruvate oxidation, pyruvate => acetyl-CoA (M00307)
  C5 isoprenoid biosynthesis, mevalonate pathway, archaea (M00849)
  Glycogen biosynthesis, glucose-1P => glycogen/starch (M00854)
  Molybdenum cofactor biosynthesis, GTP => molybdenum cofactor (M00880)
  Coenzyme A biosynthesis, archaea, 2-oxoisovalerate => 4-phosphopantoate => CoA (M00914)
  Pentose bisphosphate pathway (nucleoside degradation), archaea, nucleoside/NMP => 3-PGA/glycerone phosphate (M00968)
  UDP-GlcNAc biosynthesis, prokaryotes, Fru-6P => UDP-GlcNAc (M00909)
  Pyridoxal phosphate biosynthesis, R5P + glyceraldehyde-3P + glutamine => pyridoxal-P (M00916)
  Thiamine biosynthesis, archaea, AIR (+ NAD+) => TMP/TPP (M00896)
  UDP-GlcA/GalA biosynthesis, UDP-Glc => UDP-GlcA => UDP-GalA (M00999)
  UDP-ManNAcA biosynthesis, UDP-GlcNAc => UDP-ManNAcA (M01014)
  GDP-Man biosynthesis, Fru-6P => GDP-Man (M01000)
  Sulfur reduction, sulfur => sulfide (M00986)
